purine deoxyribonucleosides salvage in Pseudomonas putida KT2440
Subsystem of RA11 (SystemsBioinformatics/pub-data), a genome-scale metabolic model of Pseudomonas putida KT2440. It holds 3 reactions and 2 genes.

reaction | equation | compartment | EC | gene rule | PMID
GMKALT-RXN: dGMP kinase;deoxyguanylate kinase | ATP + dGMP -> ADP + dGDP | system | 2.7.4.13, 2.7.4.12 | PP_5296 | -
DGDPKIN-RXN: dGDP kinase | ATP + dGDP -> ADP + dGTP | system | 2.7.4.6 | PP_0849 | -
DADPKIN-RXN: dADP kinase | ATP + dADP -> ADP + dATP | system | 2.7.4.6 | PP_0849 | -

Genes: PP_0849, PP_5296